Pentose phosphate pathway in an organism or community that the file does not name
Subsystem of SRR9274610.asm1 (Gibbons-Lab/2021_microbiome_course_data), a genome-scale metabolic model of an organism or community that the file does not name. It holds 15 reactions and 20 genes.
The model file names no subsystems; reactions are grouped by the subsystem or pathway that their identifiers have in BiGG, VMH, KEGG or MetaCyc, so a group may be only a fragment of its pathway.

1. Glucose 6-phosphate dehydrogenase (G6PDH2r), EC 1.1.1.363, 1.1.1.49
   D-Glucose 6-phosphate + NADP+ <-> 6-phospho-D-glucono-1,5-lactone + H+ + NADPH  (cytosol)
   Genes: k141_140_13

2. 6-phosphogluconolactonase (PGL), EC 3.1.1.31
   6-phospho-D-glucono-1,5-lactone + H2O -> 6-Phospho-D-gluconate + H+  (cytosol)
   Genes: k141_132_83 or k141_140_12 or k141_140_13 or k141_177_58 or k141_98_113

3. 6-phosphogluconate dehydratase (EDD), EC 4.2.1.12
   6-Phospho-D-gluconate -> 2-Dehydro-3-deoxy-D-gluconate 6-phosphate + H2O  (cytosol)
   Genes: k141_88_60

4. 2-dehydro-3-deoxy-phosphogluconate aldolase (EDA), EC 4.1.2.14, 4.1.2.55
   2-Dehydro-3-deoxy-D-gluconate 6-phosphate -> Glyceraldehyde 3-phosphate + Pyruvate  (cytosol)
   Genes: k141_106_114

5. Transaldolase (TALA), EC 2.2.1.2
   Glyceraldehyde 3-phosphate + Sedoheptulose 7-phosphate <-> D-Erythrose 4-phosphate + D-Fructose 6-phosphate  (cytosol)
   Genes: k141_3_3

6. Sedoheptulose 1,7-bisphosphate D-glyceraldehyde-3-phosphate-lyase (FBA3), EC 4.1.2.13
   Sedoheptulose 1,7-bisphosphate <-> Dihydroxyacetone phosphate + D-Erythrose 4-phosphate  (cytosol)
   Genes: k141_52_64

7. Transketolase (TKT2), EC 2.2.1.1
   D-Erythrose 4-phosphate + D-Xylulose 5-phosphate <-> D-Fructose 6-phosphate + Glyceraldehyde 3-phosphate  (cytosol)
   Genes: k141_137_28 or k141_60_18 or (k141_60_18 and k141_60_19)

8. Transketolase (TKT1), EC 2.2.1.1
   Alpha-D-Ribose 5-phosphate + D-Xylulose 5-phosphate <-> Glyceraldehyde 3-phosphate + Sedoheptulose 7-phosphate  (cytosol)
   Genes: k141_137_28 or k141_60_18 or (k141_60_18 and k141_60_19)

9. Phosphofructokinase (s7p) (PFK_3), EC 2.7.1.11
   ATP + Sedoheptulose 7-phosphate -> ADP + H+ + Sedoheptulose 1,7-bisphosphate  (cytosol)
   Genes: k141_104_155 or k141_88_77

10. Sedoheptulose-bisphosphatase (SBP), EC 3.1.3.11, 3.1.3.37
   H2O + Sedoheptulose 1,7-bisphosphate -> Phosphate + Sedoheptulose 7-phosphate  (cytosol)
   Genes: k141_140_20

11. Phosphogluconate dehydrogenase (GND), EC 1.1.1.351, 1.1.1.44
   6-Phospho-D-gluconate + NADP+ -> CO2 + NADPH + D-Ribulose 5-phosphate  (cytosol)
   Genes: k141_140_14

12. Ribulose 5-phosphate 3-epimerase (RPE), EC 5.1.3.1
   D-Ribulose 5-phosphate <-> D-Xylulose 5-phosphate  (cytosol)
   Genes: k141_163_38

13. Ribose-5-phosphate isomerase (RPI), EC 5.3.1.6
   Alpha-D-Ribose 5-phosphate <-> D-Ribulose 5-phosphate  (cytosol)
   Genes: k141_118_27 or k141_137_29

14. Glucose 6 phosphate isomerase (G6PI), EC 5.1.3.15, 5.3.1.9
   D-Glucose 6-phosphate <-> Beta D glucose 6 phosphate  (cytosol)
   Genes: k141_88_15

15. Beta-D-Glucose-6-phosphate NADP+ 1-oxoreductase (G6PBDH), EC 1.1.1.363, 1.1.1.49
   Beta D glucose 6 phosphate + NADP+ -> 6-phospho-D-glucono-1,5-lactone + H+ + NADPH  (cytosol)
   Genes: k141_140_13